Purine metabolism in Lactobacillus crispatus
Subsystem of Lactobacillus crispatus strain UMNLC9 (Tjmoutinho/Lactobacillus), a genome-scale metabolic model of Lactobacillus crispatus. It holds 37 reactions and 27 genes.
The model file names no subsystems; reactions are grouped by the subsystem or pathway that their identifiers have in BiGG, VMH, KEGG or MetaCyc, so a group may be only a fragment of its pathway.

reaction | equation | compartment | EC | gene rule | PMID
rxn00062_c: ATP phosphohydrolase (protein-secreting) | H2O + ATP → ADP + Phosphate + H+ | cytosol | 3.6.1.15, 3.6.1.3, 3.6.1.5 | 47770__SBML_DOTHSBML_DOT__peg_._802 | -
rxn00242_c: guanosine-3',5'-bis(diphosphate) 3'-diphosphohydrolase | H2O + Guanosine 3',5'-bis(diphosphate) → PPi + GDP | cytosol | 3.1.7.2 | 47770__SBML_DOTHSBML_DOT__peg_._2007 | -
rxn00097_c: ATP:AMP phosphotransferase | ATP + AMP + H+ ⇌ 2 ADP | cytosol | 2.7.4.3 | 47770__SBML_DOTHSBML_DOT__peg_._1821 | -
rxn05234_c: 2'-Deoxyguanosine 5'-triphosphate:oxydized-thioredoxin 2'-oxidoreductase | GTP + trdrd → H2O + dGTP + trdox | cytosol | 1.17.4.2 | 47770__SBML_DOTHSBML_DOT__peg_._686 | -
rxn01444_c: ATP:deoxyguanosine 5'-phosphotransferase | ATP + Deoxyguanosine ⇌ ADP + H+ + dGMP | cytosol | 2.7.1.113 | ((47770__SBML_DOTHSBML_DOT__peg_._77 or 47770__SBML_DOTHSBML_DOT__peg_._78) and (47770__SBML_DOTHSBML_DOT__peg_._77 or 47770__SBML_DOTHSBML_DOT__peg_._78)) or (47770__SBML_DOTHSBML_DOT__peg_._77 or 47770__SBML_DOTHSBML_DOT__peg_._78) | -
rxn01509_c: ATP:(d)GMP phosphotransferase | ATP + H+ + dGMP ⇌ ADP + dGDP | cytosol | 2.7.4.12, 2.7.4.8 | 47770__SBML_DOTHSBML_DOT__peg_._1055 or 47770__SBML_DOTHSBML_DOT__peg_._1055 | -
rxn00927_c: Adenosine ribohydrolase | H2O + Adenosine ⇌ D-Ribose + Adenine | cytosol | 3.2.2.1, 3.2.2.7, 3.2.2.8 | 47770__SBML_DOTHSBML_DOT__peg_._310 | -
rxn01545_c: Xanthosine ribohydrolase | H2O + Xanthosine ⇌ D-Ribose + XAN | cytosol | 3.2.2.1, 3.2.2.8 | 47770__SBML_DOTHSBML_DOT__peg_._310 | -
rxn01299_c: Inosine ribohydrolase | H2O + Inosine ⇌ D-Ribose + HYXN | cytosol | 3.2.2.1, 3.2.2.2, 3.2.2.8 | 47770__SBML_DOTHSBML_DOT__peg_._310 | -
rxn01226_c: Guanosine ribohydrolase | H2O + Guanosine ⇌ D-Ribose + Guanine | cytosol | 3.2.2.1, 3.2.2.8 | 47770__SBML_DOTHSBML_DOT__peg_._310 | -
rxn00915_c: GMP:diphosphate 5-phospho-alpha-D-ribosyltransferase | PRPP + Guanine → PPi + H+ + GMP | cytosol | 2.4.2.22, 2.4.2.7, 2.4.2.8 | 47770__SBML_DOTHSBML_DOT__peg_._1588 or 47770__SBML_DOTHSBML_DOT__peg_._382 | -
rxn00837_c: inosine-5'-phosphate:NADP+ oxidoreductase (aminating) | NADPH + 2 H+ + GMP → NADP + NH3 + IMP | cytosol | 1.6.6.8, 1.7.1.7 | 47770__SBML_DOTHSBML_DOT__peg_._143 | -
rxn00838_c: IMP:L-aspartate ligase (GDP-forming) | GTP + L-Aspartate + IMP → Phosphate + GDP + 2 H+ + Adenylosuccinate | cytosol | 6.3.4.4 | 47770__SBML_DOTHSBML_DOT__peg_._144 | -
rxn00800_c: N6-(1,2-dicarboxyethyl)AMP AMP-lyase (fumarate-forming) | Adenylosuccinate ⇌ AMP + Fumarate | cytosol | 4.3.2.2 | 47770__SBML_DOTHSBML_DOT__peg_._145 or 47770__SBML_DOTHSBML_DOT__peg_._145 | -
rxn03136_c: 1-(5'-Phosphoribosyl)-5-amino-4-(N-succinocarboxamide)-imidazole AMP-lyase | SAICAR ⇌ H+ + Fumarate + AICAR | cytosol | 4.3.2.2 | 47770__SBML_DOTHSBML_DOT__peg_._145 or 47770__SBML_DOTHSBML_DOT__peg_._145 | -
rxn00834_c: IMP:NAD+ oxidoreductase | H2O + NAD + IMP ⇌ NADH + H+ + XMP | cytosol | 1.1.1.205 | 47770__SBML_DOTHSBML_DOT__peg_._719 | -
rxn00239_c: ATP:GMP phosphotransferase | ATP + H+ + GMP ⇌ ADP + GDP | cytosol | 2.7.4.8 | 47770__SBML_DOTHSBML_DOT__peg_._1055 or 47770__SBML_DOTHSBML_DOT__peg_._1055 | -
rxn01225_c: Guanine aminohydrolase | H2O + H+ + Guanine → NH3 + XAN | cytosol | 3.5.4.3 | 47770__SBML_DOTHSBML_DOT__peg_._939 | -
rxn01544_c: XMP:pyrophosphate phosphoribosyltransferase | PRPP + XAN → PPi + H+ + XMP | cytosol | 2.4.2.22, 2.4.2.8 | (47770__SBML_DOTHSBML_DOT__peg_._1588 or 47770__SBML_DOTHSBML_DOT__peg_._382) or 47770__SBML_DOTHSBML_DOT__peg_._1305 | -
rxn00836_c: IMP:diphosphate phospho-D-ribosyltransferase | PRPP + HYXN → PPi + H+ + IMP | cytosol | 2.4.2.8 | 47770__SBML_DOTHSBML_DOT__peg_._1588 or 47770__SBML_DOTHSBML_DOT__peg_._382 | -
rxn00139_c: AMP:diphosphate phospho-D-ribosyltransferase | PRPP + Adenine → PPi + AMP + H+ | cytosol | 2.4.2.7, 2.4.2.8 | 47770__SBML_DOTHSBML_DOT__peg_._520 | -
rxn00775_c: ADPribose ribophosphohydrolase | H2O + ADPribose → AMP + 2 H+ + ribose-5-phosphate | cytosol | 3.6.1.-, 3.6.1.13, 3.6.1.21 | 47770__SBML_DOTHSBML_DOT__peg_._261 | -
rxn02895_c: 5-Phospho-D-ribosylamine:glycine ligase (ADP-forming) | ATP + Glycine + 5-Phosphoribosylamine → ADP + Phosphate + H+ + GAR | cytosol | 6.3.4.13 | 47770__SBML_DOTHSBML_DOT__peg_._911 | -
rxn01508_c: ATP:deoxyadenosine 5'-phosphotransferase | ATP + Deoxyadenosine ⇌ ADP + H+ + dAMP | cytosol | 2.7.1.76 | (47770__SBML_DOTHSBML_DOT__peg_._77 or 47770__SBML_DOTHSBML_DOT__peg_._78) and (47770__SBML_DOTHSBML_DOT__peg_._77 or 47770__SBML_DOTHSBML_DOT__peg_._78) | -
rxn01127_c: ATP:dAMP phosphotransferase | ATP + H+ + dAMP ⇌ ADP + dADP | cytosol | 2.7.4.11, 2.7.4.3 | 47770__SBML_DOTHSBML_DOT__peg_._1821 | -
rxn05231_c: 2'-Deoxyadenosine 5'-diphosphate:oxidized-thioredoxin 2'-oxidoreductase | ADP + trdrd → H2O + dADP + trdox | cytosol | 1.17.4.1 | 47770__SBML_DOTHSBML_DOT__peg_._1356 and 47770__SBML_DOTHSBML_DOT__peg_._1357 | -
rxn00303_c: ATP:GTP 3'-diphosphotransferase | ATP + GTP ⇌ AMP + 2 H+ + Guanosine 5'-triphosphate,3'-diphosphate | cytosol | 2.7.6.5 | 47770__SBML_DOTHSBML_DOT__peg_._2007 or (47770__SBML_DOTHSBML_DOT__peg_._1011 or 47770__SBML_DOTHSBML_DOT__peg_._1511) | -
rxn00065_c: ATP diphosphate-lyase (cyclizing; 3',5'-cyclic-AMP-forming) | ATP → PPi + H+ + cAMP | cytosol | 4.6.1.1 | 47770__SBML_DOTHSBML_DOT__peg_._1510 or 47770__SBML_DOTHSBML_DOT__peg_._1510 | -
rxn02521_c: 2',3'-Cyclic AMP 3'-nucleotidohydrolase | H2O + 2',3'-Cyclic AMP → H+ + 3'-AMP | cytosol | 3.1.4.16 | 47770__SBML_DOTHSBML_DOT__peg_._1648 | -
rxn03483_c: 2',3'-Cyclic GMP 3'-nucleotidohydrolase | H2O + 2',3'-Cyclic GMP → H+ + Gp | cytosol | 3.1.4.16 | 47770__SBML_DOTHSBML_DOT__peg_._1648 | -
rxn00134_c: ATP:adenosine 5'-phosphotransferase | ATP + Adenosine ⇌ ADP + AMP + H+ | cytosol | 2.7.1.20, 2.7.1.74 | 47770__SBML_DOTHSBML_DOT__peg_._919 | -
rxn05233_c: 2'-Deoxyguanosine 5'-diphosphate:oxidized-thioredoxin 2'-oxidoreductase | GDP + trdrd → H2O + dGDP + trdox | cytosol | 1.17.4.1 | 47770__SBML_DOTHSBML_DOT__peg_._1356 and 47770__SBML_DOTHSBML_DOT__peg_._1357 | -
rxn04453_c: 5-Hydroxyisourate amidohydrolase | H2O + 5-Hydroxyisourate → H+ + 5-Hydroxy-2-oxo-4-ureido-2,5-dihydro-1H-imidazole-5-carboxylate | cytosol | 3.5.2.17 | 47770__SBML_DOTHSBML_DOT__peg_._1092 | -
rxn04457_c: rxn04457 | 5-Hydroxy-2-oxo-4-ureido-2,5-dihydro-1H-imidazole-5-carboxylate → CO2 + (R)-Allantoin | cytosol | - | - | -
rxn01858_c: Deoxyadenosine aminohydrolase | H2O + H+ + Deoxyadenosine → NH3 + Deoxyinosine | cytosol | 3.5.4.4 | 47770__SBML_DOTHSBML_DOT__peg_._939 | -
rxn01137_c: Adenosine aminohydrolase | H2O + H+ + Adenosine → NH3 + Inosine | cytosol | 3.5.4.4 | 47770__SBML_DOTHSBML_DOT__peg_._939 | -
rxn05232_c: 2'-Deoxyadenosine 5'-triphosphate:oxydized-thioredoxin 2'-oxidoreductase | ATP + trdrd → H2O + dATP + trdox | cytosol | 1.17.4.2 | 47770__SBML_DOTHSBML_DOT__peg_._686 | -